PlantCoreMetabolism v2.0.0 (cropsinsilico/tissue-specific-FBA-models): glutathioneredoxreactionsI
Organism: an organism or community that the file does not name
3 reactions.

- 0.09 OXIDIZED-GLUTATHIONE + NADPH + 1.09 H+ + 0.91 OXIDIZED-GLUTATHIONE => NADP + 2 GSH in the mitochondrion. GLUTATHIONE-REDUCT-NADPH-RXN:Glutathione reductase (NADPH) (EC 1.8.1.7), no gene assigned.
- HYDROGEN-PEROXIDE + 2 GSH => 0.91 OXIDIZED-GLUTATHIONE + 0.09 OXIDIZED-GLUTATHIONE + 2 H2O + 0.09 H+ in the plastid. GLUTATHIONE-PEROXIDASE-RXN:NIL (EC 1.11.1.9), no gene assigned.
- NADPH + 1.09 H+ + 0.09 OXIDIZED-GLUTATHIONE + 0.91 OXIDIZED-GLUTATHIONE => NADP + 2 GSH in the plastid. GLUTATHIONE-REDUCT-NADPH-RXN:Glutathione reductase (NADPH) (EC 1.8.1.7), no gene assigned.